Phenylobacterium-zucineum (paromita98/RECONSTRUCTION-OF-GENOME-SCALE-METABOLIC-MODEL): isopropanol biosynthesis (engineered)
Organism: Phenylobacterium zucineum
6 reactions and 12 genes.

- 2 Acetyl-CoA <-> CoA + Acetoacetyl-CoA in the cytosol. Acetyl-CoA:acetyl-CoA C-acetyltransferase (EC 2.3.1.9), encoded by NC_011144_1_1249111_1247864 or NC_011144_1_2245783_2244569 or NC_011144_1_2677146_2675965 or NC_011144_1_2871891_2870728 or NC_011144_1_3651534_3652730 or NC_011144_1_438655_439815 or NC_011144_1_840349_839177.
- H2O + Acetoacetyl-CoA -> H+ + CoA + Acetoacetate in the cytosol. Acetoacetyl-CoA hydrolase (EC 3.1.2.11), encoded by NC_011144_1_313424_314056.
- Acetyl-CoA + Butyryl-CoA <-> CoA + 3-Oxohexanoyl-CoA in the cytosol. butanoyl-CoA:acetyl-CoA C-butanoyltransferase (EC 2.3.1.9, 2.3.1.16), encoded by NC_011144_1_3651537_3652730 or NC_011144_1_438649_439815.
- CO2 + H+ + Acetyl-CoA + 2 Reducedferredoxin <-> Pyruvate + CoA + 2 Oxidizedferredoxin in the cytosol. pyruvate ferredoxin oxidoreductase (EC 1.2.7.1), encoded by NC_011143_1_150531_147004.
- Pyruvate + 2 H+ + CoA + FMN -> CO2 + Acetyl-CoA + FMNH2 in the cytosol. PDH2 (EC 1.2.7.1, 1.2.7.2), encoded by NC_011143_1_150531_147004.
- CoA + 2-Oxobutyrate + 2 Oxidizedferredoxin -> CO2 + H+ + Propionyl-CoA + 2 Reducedferredoxin in the cytosol. 2-oxobutanoate:ferredoxin 2-oxidoreductase (CoA-propionylating) (EC 1.2.7.1, 1.2.7.2), encoded by NC_011143_1_152182_150575.

Genes: NC_011144_1_1249111_1247864, NC_011144_1_2245783_2244569, NC_011144_1_2677146_2675965, NC_011144_1_2871891_2870728, NC_011144_1_3651534_3652730, NC_011144_1_438655_439815, NC_011144_1_840349_839177, NC_011144_1_3651537_3652730, NC_011144_1_438649_439815, NC_011144_1_313424_314056, NC_011143_1_150531_147004, NC_011143_1_152182_150575